Fatty acid degradation - Streptococcus equi subsp. equi 4047
KEGG pathway seu00071
Organism: Streptococcus equi subsp. equi 4047 (Prokaryotes > Bacteria > Bacilli > Streptococcus)
Projected from a reference pathway through KEGG orthologs, so not all of it need apply to this organism.
Class: Metabolism > Lipid metabolism

Reactions
  3-Oxohexanoyl-CoA <=> Butanoyl-CoA + Acetyl-CoA. Acetyl-CoA + Butanoyl-CoA <=> CoA + 3-Oxohexanoyl-CoA (R01177, EC 2.3.1.9). Catalysed by acetyl-CoA C-acetyltransferase: SEQ_1580, SEQ_1627.
  Acetoacetyl-CoA <=> Acetyl-CoA. 2 Acetyl-CoA <=> CoA + Acetoacetyl-CoA (R00238, EC 2.3.1.9). Catalysed by acetyl-CoA C-acetyltransferase: SEQ_1580, SEQ_1627.
  Primary alcohol <=> Aldehyde. Primary alcohol + NAD+ <=> Aldehyde + NADH + H+ (R00623, EC 1.1.1.1). Catalysed by acetaldehyde dehydrogenase / alcohol dehydrogenase: SEQ_0044; alcohol dehydrogenase, propanol-preferring: SEQ_0046.
